Amino sugar and nucleotide sugar metabolism in Pseudomonas sp. ATCC 13867
Subsystem of KBase model GCF_000349845.1, a genome-scale metabolic model of Pseudomonas sp. ATCC 13867. It holds 6 reactions and 10 genes.
The model file names no subsystems; reactions are grouped by the subsystem or pathway that their identifiers have in BiGG, VMH, KEGG or MetaCyc, so a group may be only a fragment of its pathway.

1. UDP-N-acetylmuramate:NADP+ oxidoreductase (rxn02285_c0), EC 1.1.1.158, 1.3.1.98
   NADP + UDP-MurNAc <-> NADPH + H+ + UDP-N-acetylglucosamine enolpyruvate  (cytosol)
   Genes: H681_RS16105

2. Phosphoenolpyruvate:UDP-N-acetyl-D-glucosamine 1-carboxyvinyl-transferase (rxn00461_c0), EC 2.5.1.7
   UDP-N-acetylglucosamine + Phosphoenolpyruvate <-> Phosphate + UDP-N-acetylglucosamine enolpyruvate  (cytosol)
   Genes: H681_RS05475

3. Acetyl-CoA:D-glucosamine-1-phosphate N-acetyltransferase (rxn03638_c0), EC 2.3.1.157
   Acetyl-CoA + D-Glucosamine1-phosphate -> CoA + H+ + N-Acetyl-D-glucosamine1-phosphate  (cytosol)
   Genes: H681_RS25355

4. UTP:N-acetyl-alpha-D-glucosamine-1-phosphate uridylyltransferase (rxn00293_c0), EC 2.7.7.23
   UTP + N-Acetyl-D-glucosamine1-phosphate <-> PPi + UDP-N-acetylglucosamine  (cytosol)
   Genes: H681_RS25355

5. UDP-N-acetyl-D-glucosamine 4-epimerase (rxn00295_c0), EC 5.1.3.2, 5.1.3.7
   UDP-N-acetylglucosamine <-> UDP-N-acetyl-D-galactosamine  (cytosol)
   Genes: H681_RS23345 and H681_RS16885 and H681_RS14520 and H681_RS04995 and H681_RS03145 and H681_RS25265

6. D-Glucosamine 1-phosphate 1,6-phosphomutase (rxn01485_c0), EC 5.4.2.10
   D-Glucosamine1-phosphate <-> D-Glucosamine phosphate  (cytosol)
   Genes: H681_RS21170